Organism: Homo sapiens
Category: Metabolic

Summary
A triglyceride (TG, triacylglycerol, TAG, or triacylglyceride) is an ester derived from glycerol and three fatty acids. Triglycerides are the main constituents of body fat in humans and other animals, as well as vegetable fat. They are also present in the blood to enable the bidirectional transference of adipose fat and blood glucose from the liver, and are a major component of human skin oils. (Wikipedia) De novo biosynthesis of triglycerides is also known as the phosphatidic acid pathway, and it is mainly associated with the liver and adipose tissue. All membrane-localized enzymes are coloured dark green in the image. First, dihydroxyacetone phosphate (or glycerone phosphate) from glycolysis is used by the cytosolic enzyme glycerol-3-phosphate dehydrogenase [NAD(+)] to synthesize sn-glycerol 3-phosphate. Second, the mitochondrial outer membrane enzyme glycerol-3-phosphate acyltransferase esterifies an acyl-group to the sn-1 position of sn-glycerol 3-phosphate to form 1-acyl-sn-glycerol 3-phosphate (lysophosphatidic acid or LPA). The next three steps are localized to the endoplasmic reticulum membrane. The enzyme 1-acyl-sn-glycerol-3-phosphate acyltransferase converts LPA into phosphatidic acid (1,2-diacyl-sn-glycerol 3-phosphate) by esterifying an acyl-group to the sn-2 position of the glycerol backbone. Next, magnesium-dependent phosphatidate phosphatase catalyzes the conversion of phosphatidic acid into diacylglycerol. Last, the enzyme diacylglycerol O-acyltransferase synthesizes triacylglycerol from diacylglycerol and a fatty acyl-CoA.

Steps
1. NADH + Dihydroxyacetone phosphate + Hydrogen Ion => NAD + Glycerol 3-phosphate; catalyst: Glycerol-3-phosphate dehydrogenase [NAD(+)], cytoplasmic (GPD1)
2. Eicosadienoyl-CoA + Glycerol 3-phosphate => Coenzyme A + LPA(20:2(11Z,14Z)/0:0); catalyst: Glycerol-3-phosphate acyltransferase 1, mitochondrial (GPAM)
3. LPA(20:2(11Z,14Z)/0:0) + Erucoyl-CoA => Coenzyme A + PA(20:2(11Z,14Z)/22:1(13Z)); catalyst: 1-acyl-sn-glycerol-3-phosphate acyltransferase alpha (AGPAT1)
4. Water + PA(20:2(11Z,14Z)/22:1(13Z)) => DG(20:2(11Z,14Z)/22:1(13Z)/0:0) + Phosphate; catalyst: Phosphatidate phosphatase LPIN1 (LPIN1)
5. DG(20:2(11Z,14Z)/22:1(13Z)/0:0) + Docosadienoyl-CoA => Coenzyme A + TG(20:2(11Z,14Z)/22:1(13Z)/22:2(13Z,16Z)); catalyst: Diacylglycerol O-acyltransferase 1 (DGAT1)

Linked pathways
Glycolysis via Dihydroxyacetone phosphate

Proteins
Glycerol-3-phosphate acyltransferase 1, mitochondrial (GPAM, Q9HCL2); Glycerol-3-phosphate dehydrogenase [NAD(+)], cytoplasmic (GPD1, P21695); 1-acyl-sn-glycerol-3-phosphate acyltransferase alpha (AGPAT1, Q99943); Diacylglycerol O-acyltransferase 1 (DGAT1, O75907); Phosphatidate phosphatase LPIN1 (LPIN1, Q14693)

Metabolites
Coenzyme A; DG(20:2(11Z,14Z)/22:1(13Z)/0:0); Dihydroxyacetone phosphate; Docosadienoyl-CoA; Eicosadienoyl-CoA; Erucoyl-CoA; Glycerol 3-phosphate; Hydrogen Ion; LPA(20:2(11Z,14Z)/0:0); NAD; NADH; PA(20:2(11Z,14Z)/22:1(13Z)); Phosphate; TG(20:2(11Z,14Z)/22:1(13Z)/22:2(13Z,16Z)); Water

References
PMID 18238778, PMID 21873652, PMID 16214399, PMID 8944226, PMID 24549054, PMID 7772607, PMID 14702039, PMID 17974005

Pathway: De Novo Triacylglycerol Biosynthesis TG(20:2(11Z,14Z)/22:1(13Z)/22:2(13Z,16Z)) (SMP0034767, PW035669)